One subsystem of Achromobacter xylosoxidans GCF_001541435.1 (cristalzucsd/Achromobacter_xylosoxidans), a genome-scale metabolic model of Achromobacter xylosoxidans: 26 reactions and 69 genes.
The model file names no subsystems; reactions are grouped by the subsystem or pathway that their identifiers have in BiGG, VMH, KEGG or MetaCyc, so a group may be only a fragment of its pathway.

reaction | equation | compartment | EC | gene rule | PMID
Carnityl-CoA dehydratse | L-Carnitinyl-CoA ⇌ H2O + Crotonobetainyl-CoA | cytoplasm | 4.2.1.149 | G_WP_006388863__46__1 | -
Thioredoxin reductase (NADPH) | H+ + Oxidized thioredoxin + NADPH → NADP+ + Reduced thioredoxin | cytoplasm | 1.8.1.9, 1.6.4.5 | G_WP_060720799__46__1 or trxB or G_WP_054513955__46__1 or I6I48_RS19195 | -
Cytochrome oxidase bd (ubiquinol-8: 2 protons) (periplasm) | 2 H+ [cytoplasm] + 0.5 O2 [cytoplasm] + Ubiquinol-8 [cytoplasm] → 2 H+ [periplasm] + H2O [cytoplasm] + Ubiquinone-8 [cytoplasm] | several | - | (I6I48_RS09595 or G_WP_060721401__46__1 or I6I48_RS02570) and (I6I48_RS09600 or cydB or G_WP_060720941__46__1) and cydX | -
L-Lactate dehydrogenase (ubiquinone) | Ubiquinone-8 + L-Lactate → Ubiquinol-8 + Pyruvate | cytoplasm | 1.1.2.3 | I6I48_RS04305 or G_WP_060721431__46__1 or G_WP_060720162__46__1 or G_WP_060720391__46__1 or G_WP_060720653__46__1 or G_WP_020925968__46__1 | -
Pyruvate oxidase | H2O + Ubiquinone-8 + Pyruvate → Acetate + Ubiquinol-8 + CO2 | cytoplasm | - | G_WP_054505222__46__1 | -
NADPH Quinone Reductase (Ubiquinone-8) | H+ + Ubiquinone-8 + NADPH → Ubiquinol-8 + NADP+ | cytoplasm | - | G_WP_026382604__46__1 or I6I48_RS19110 or G_WP_006389222__46__1 or I6I48_RS11290 | -
Carnitine-CoA racemase | L-Carnitinyl-CoA ⇌ D-carnitinyl-CoA | cytoplasm | 5.1.1 | G_WP_006388863__46__1 | -
Quinol monooxygenase (Ubiquinol-8) | 2 O2 + Ubiquinol-8 → 2 H+ + 2 Superoxide anion + Ubiquinone-8 | cytoplasm | - | - | -
Hydrogenase (ubiquinone-8: 2 protons) (periplasm) | 2 H+ [cytoplasm] + Ubiquinone-8 [cytoplasm] + Hydrogen [cytoplasm] → 2 H+ [periplasm] + Ubiquinol-8 [cytoplasm] | several | - | I6I48_RS11235 or I6I48_RS11235 | -
Cytochrome oxidase bo3 (ubiquinol-8: 4 protons) (periplasm) | 4 H+ [cytoplasm] + 0.5 O2 [cytoplasm] + Ubiquinol-8 [cytoplasm] → 4 H+ [periplasm] + H2O [cytoplasm] + Ubiquinone-8 [cytoplasm] | several | - | (cyoB or G_WP_054515905__46__1) and (cyoA or cyoA or cyoA) and (cyoC or G_WP_006387367__46__1) and (cyoD or cyoD) | -
Nitrite Reductase (NADH) | 5 H+ + 3 NADH + Nitrite → 3 NAD+ + Ammonium + 2 H2O | cytoplasm | 1.7.1.4, 1.7.1.15 | G_WP_054484818__46__1 and G_WP_060721328__46__1 | -
NADH dehydrogenase (ubiquinone-8 & 3 protons) (periplasm) | 4 H+ [cytoplasm] + Ubiquinone-8 [cytoplasm] + NADH [cytoplasm] → 3 H+ [periplasm] + NAD+ [cytoplasm] + Ubiquinol-8 [cytoplasm] | several | 1.6.5.3 | I6I48_RS11840 | -
NADH dehydrogenase (ubiquinone-8 ) | H+ + Ubiquinone-8 + NADH → NAD+ + Ubiquinol-8 | cytoplasm | - | G_WP_035182087__46__1 or (I6I48_RS11235 and G_WP_026382607__46__1 and I6I48_RS11245 and nuoE and G_WP_026382606__46__1 and nuoG and nuoH and nuoI and G_WP_020924742__46__1 and nuoK and G_WP_026382604__46__1 and I6I48_RS11290 and G_WP_006389222__46__1) | -
Polyphosphate kinase | ATP + Diphosphate → Inorganic triphosphate + ADP | cytoplasm | - | ppk1 | -
Polyphosphate kinase | Phosphate + ATP → ADP + Diphosphate | cytoplasm | - | ppk1 | -
D-lactate dehydrogenase | Ubiquinone-8 + D-Lactate → Ubiquinol-8 + Pyruvate | cytoplasm | - | G_WP_006385902__46__1 | -
Succinate dehydrogenase (irreversible) | Ubiquinone-8 + Succinate → Ubiquinol-8 + Fumarate | cytoplasm | - | sdhA and I6I48_RS12300 and sdhC and sdhD and I6I48_RS12305 and G_WP_060720963__46__1 | -
Glucose dehydrogenase (ubiquinone-8 as acceptor) (periplasm) | H2O [periplasm] + D-Glucose [periplasm] + Ubiquinone-8 [cytoplasm] → H+ [periplasm] + D-Gluconate [periplasm] + Ubiquinol-8 [cytoplasm] | several | - | G_WP_060720159__46__1 | -
ATP synthase (four protons for one ATP) (periplasm) | 4 H+ [periplasm] + ADP [cytoplasm] + Phosphate [cytoplasm] ⇌ 3 H+ [cytoplasm] + ATP [cytoplasm] + H2O [cytoplasm] | several | 3.6.3.14 | atpB and atpB and atpB and I6I48_RS06225 and atpA and atpA and (atpD or atpD) and I6I48_RS06245 | -
Glycerol-3-phosphate dehydrogenase (ubiquinone-8) | Glycerol 3-phosphate + Ubiquinone-8 → Dihydroxyacetone phosphate + Ubiquinol-8 | cytoplasm | - | I6I48_RS18935 or G_WP_024069448__46__1 | -
Formate dehydrogenase (quinone-8) (periplasm) | 2 H+ [cytoplasm] + Formate [periplasm] + Ubiquinone-8 [cytoplasm] → H+ [periplasm] + Ubiquinol-8 [cytoplasm] + CO2 [periplasm] | several | - | G_WP_150123787__46__1 and (fdxH or fdxH) and I6I48_RS05945 | -
NAD(P) transhydrogenase (periplasm) | 2 H+ [periplasm] + NADP+ [cytoplasm] + NADH [cytoplasm] → 2 H+ [cytoplasm] + NAD+ [cytoplasm] + NADPH [cytoplasm] | several | 1.6.1.1 | I6I48_RS13910 and G_WP_054484698__46__1 | -
NAD transhydrogenase | NAD+ + NADPH → NADP+ + NADH | cytoplasm | 1.6.1.3, 1.6.1.2, 1.6.1.1 | I6I48_RS13910 and I6I48_RS13915 and G_WP_054484698__46__1 | -
Glycerol-3-phosphate dehydrogenase (demethylmenaquinone-8) | Glycerol 3-phosphate + 2-Demethylmenaquinone 8 → Dihydroxyacetone phosphate + 2-Demethylmenaquinol 8 | cytoplasm | 1.1.99.5 | G_WP_060720943__46__1 | -
Dimethyl sulfoxide reductase (Demethylmenaquinol 8) | 2-Demethylmenaquinol 8 + Dimethyl sulfoxide → 2-Demethylmenaquinone 8 + H2O + Dimethyl sulfide | cytoplasm | - | dsrO and G_WP_020927176__46__1 and G_WP_150123824__46__1 | -
Hydrogenase (Demethylmenaquinone-8: 2 protons) (periplasm) | 2 H+ [cytoplasm] + 2-Demethylmenaquinone 8 [cytoplasm] + Hydrogen [cytoplasm] → 2 H+ [periplasm] + 2-Demethylmenaquinol 8 [cytoplasm] | several | 1.18.99.1 | dsrO | -

Genes: G_WP_006388863__46__1, G_WP_060720799__46__1, trxB, G_WP_054513955__46__1, I6I48_RS19195, I6I48_RS09595, G_WP_060721401__46__1, I6I48_RS02570, I6I48_RS09600, cydB, G_WP_060720941__46__1, cydX, I6I48_RS04305, G_WP_060721431__46__1, G_WP_060720162__46__1, G_WP_060720391__46__1, G_WP_060720653__46__1, G_WP_020925968__46__1, G_WP_026382604__46__1, I6I48_RS19110, G_WP_006389222__46__1, I6I48_RS11290, I6I48_RS11235, cyoB, G_WP_054515905__46__1, cyoA, cyoC, G_WP_006387367__46__1, cyoD, G_WP_054484818__46__1, G_WP_060721328__46__1, G_WP_060720943__46__1, I6I48_RS11840, G_WP_035182087__46__1, G_WP_026382607__46__1, I6I48_RS11245, nuoE, G_WP_026382606__46__1, nuoG, nuoH, nuoI, G_WP_020924742__46__1, nuoK, ppk1, G_WP_006385902__46__1, dsrO, G_WP_020927176__46__1, G_WP_150123824__46__1, G_WP_054505222__46__1, sdhA, I6I48_RS12300, sdhC, sdhD, I6I48_RS12305, G_WP_060720963__46__1, G_WP_060720159__46__1, atpB, I6I48_RS06225, atpA, atpD, I6I48_RS06245, I6I48_RS18935, G_WP_024069448__46__1, G_WP_150123787__46__1, fdxH, I6I48_RS05945, I6I48_RS13910, G_WP_054484698__46__1, I6I48_RS13915

Subsystem: Oxidative Phosphorylation